Porphyrin metabolism - Mucilaginibacter sp. KACC 22773
KEGG pathway muk00860
Organism: Mucilaginibacter sp. KACC 22773 (Prokaryotes > Bacteria > Bacteroidota > Mucilaginibacter)
The steps and any description are KEGG's general ones. This genome's genes are matched to them by orthology.
Only part of this genome's gene assignments is listed here.
Class: Metabolism > Metabolism of cofactors and vitamins

Porphyrins are a group of chemical compounds with the backbone ring structure consisting of four linked pyrrole units. Metal complexes of porphyrins, as well as those of corrinoids with the one-carbon shorter ring structure, play important biological roles. They include iron-containing heme, magnesium-containing chlorophyll, nickel-containing coenzyme F430 and cobalt-containing cobamide (such as vitamin B12 coenzyme) as shown in this map.

Reactions:
  Uroporphyrinogen III => Coproporphyrinogen III. Uroporphyrinogen III <=> Coproporphyrinogen III + 4 CO2 (R03197, EC 4.1.1.37). Catalysed by uroporphyrinogen decarboxylase: hemE (PQ469_04105).
  Uroporphyrinogen I => Coproporphyrinogen I. Uroporphyrinogen I <=> Coproporphyrinogen I + 4 CO2 (R04972, EC 4.1.1.37). Catalysed by uroporphyrinogen decarboxylase: hemE.
